One subsystem of Path2Models BMID000000141268, a genome-scale metabolic model of Methanosphaera stadtmanae (strain ATCC 43021 / DSM 3091 / JCM 11832 / MCB-3): 16 reactions and 32 genes.
The model assigns no subsystems; reactions are grouped by the KEGG pathway of their KEGG reaction, so a group may be only a fragment of its pathway. Arrows are two-way because the pipeline did not curate directions.

reaction | equation | compartment | EC | gene rule | PMID
Succinate:CoA ligase (ADP-forming) | ADP + phosphate + succinyl-CoA(5-) <=> CoA + succinate(2-) + ATP | intracellular | 6.2.1.4, 6.2.1.5 | sucD or sucC | -
Succinate:(acceptor) oxidoreductase | H(+) + succinate(2-) + FAD <=> H(+) + FADH2 + fumarate(2-) | intracellular | 1.3.5.1, 1.3.99.1 | tfrA or tfrB | -
(S)-malate hydro-lyase (fumarate-forming) | H2O + fumarate(2-) <=> (S)-malate | intracellular | 4.2.1.2 | MSP_RS01705 or MSP_RS03945 or MetaCyc_GJEZ_338_MONOMER or MetaCyc_GJEZ_791_MONOMER | -
(S)-malate:NAD+ oxidoreductase | H(+) + NADH(2-) + oxaloacetate <=> NAD(+) + (S)-malate | intracellular | 1.1.1.299, 1.1.1.37, 1.1.1.38 | MSP_RS03375 or MetaCyc_GJEZ_672_MONOMER | -
succinyl-CoA:malate CoA-transferase | succinyl-CoA(5-) + (S)-malate <=> (S)-malyl-CoA + succinate(2-) | intracellular | 2.8.3.- | sucD or sucC | -
(S)-3-Hydroxybutanoyl-CoA:NAD+ oxidoreductase | H(+) + NADH(2-) + acetoacetyl-CoA(4-) <=> (S)-3-hydroxybutanoyl-CoA(4-) + NAD(+) | intracellular | 1.1.1.157, 1.1.1.211, 1.1.1.35 | MSP_RS03605 | -
Acetyl-CoA:acetyl-CoA C-acetyltransferase | CoA + acetoacetyl-CoA(4-) <=> 2 acetyl-CoA(4-) | intracellular | 2.3.1.16, 2.3.1.9 | MSP_RS00575 | -
pyruvate:ferredoxin 2-oxidoreductase (CoA-acetylating) | H(+) + CO(2) + reduced ferredoxin + acetyl-CoA(4-) <=> CoA + oxidized ferredoxin + pyruvate | intracellular | 1.2.7.-, 1.2.7.1 | MSP_RS01685 or porD or porA or porB or MSP_RS05335 or MetaCyc_GJEZ_334_MONOMER or MetaCyc_GJEZ_337_MONOMER | -
2-oxoglutarate:ferredoxin oxidoreductase (decarboxylating) | 2 H(+) + CO(2) + 2 reduced ferredoxin + succinyl-CoA(5-) <=> CoA + 2 oxidized ferredoxin + 2-oxoglutarate | intracellular | 1.2.7.3 | MSP_RS06895 or MSP_RS06900 or MSP_RS06905 or MSP_RS06910 or MSP_RS05335 | -
Pyruvate:carbon-dioxide ligase (ADP-forming) | pyruvate + ATP + bicarbonate <=> H(+) + oxaloacetate + ADP + phosphate | intracellular | 6.4.1.1 | MSP_RS04555 or oadA or MetaCyc_GJEZ_914_MONOMER | -
ATP:pyruvate,water phosphotransferase | H2O + pyruvate + ATP <=> 2 H(+) + AMP + phosphoenolpyruvate + phosphate | intracellular | 2.7.9.2 | ppsA or MetaCyc_GJEZ_328_MONOMER | -
Acetate:CoA ligase (AMP-forming) | diphosphate(3-) + AMP + acetyl-CoA(4-) <=> CoA + acetate + ATP | intracellular | 6.2.1.1 | MSP_RS01340 | -
ATP:acetate phosphotransferase | acetyl phosphate(2-) + ADP <=> acetate + ATP | intracellular | 2.7.2.1, 2.7.2.15 | - | -
acetyl-CoA:phosphate acetyltransferase | CoA + acetyl phosphate(2-) <=> acetyl-CoA(4-) + phosphate | intracellular | 2.3.1.8 | MetaCyc_GJEZ_1181_MONOMER | -
formate:NADP+ oxidoreductase | formate + NADP(+) <=> CO(2) + NADPH | intracellular | 1.2.1.2, 1.2.1.43 | MSP_RS03210 or MSP_RS03215 | -
citrate hydro-lyase (cis-aconitate-forming) | H2O + cis-aconitate(3-) <=> citrate | intracellular | 4.2.1.3, 4.2.1.4 | - | -

Genes: MSP_RS01685, porD, porA, porB, MSP_RS05335, MetaCyc_GJEZ_334_MONOMER, MetaCyc_GJEZ_337_MONOMER, MSP_RS01340, MSP_RS06895, MSP_RS06900, MSP_RS06905, MSP_RS06910, sucD, sucC, MSP_RS01705, MSP_RS03945, MetaCyc_GJEZ_338_MONOMER, MetaCyc_GJEZ_791_MONOMER, MSP_RS03375, MetaCyc_GJEZ_672_MONOMER, MSP_RS04555, oadA, MetaCyc_GJEZ_914_MONOMER, MSP_RS00575, ppsA, MetaCyc_GJEZ_328_MONOMER, tfrA, tfrB, MSP_RS03605, MSP_RS03210, MSP_RS03215, MetaCyc_GJEZ_1181_MONOMER

Subsystem: Carbon fixation pathways in prokaryotes